Cardiolipin Biosynthesis CL(14:0/a-21:0/22:0/i-22:0) (SMP0202909, PW204602)

Organism: Homo sapiens
Category: Metabolic

Description
Cardiolipin (CL) is an important component of the inner mitochondrial membrane where it constitutes about 20% of the total lipid composition. It is essential for the optimal function of numerous enzymes that are involved in mitochondrial energy metabolism (Wikipedia). Cardiolipin biosynthesis occurs mainly in the mitochondria, but there also exists an alternative synthesis route for CDP-diacylglycerol that takes place in the endoplasmic reticulum. This second route may supplement this pathway. All membrane-localized enzymes are coloured dark green in the image. First, dihydroxyacetone phosphate (or glycerone phosphate) from glycolysis is used by the cytosolic enzyme glycerol-3-phosphate dehydrogenase [NAD(+)] to synthesize sn-glycerol 3-phosphate. Second, the mitochondrial outer membrane enzyme glycerol-3-phosphate acyltransferase esterifies an acyl-group to the sn-1 position of sn-glycerol 3-phosphate to form 1-acyl-sn-glycerol 3-phosphate (lysophosphatidic acid or LPA). Third, the enzyme 1-acyl-sn-glycerol-3-phosphate acyltransferase converts LPA into phosphatidic acid (PA or 1,2-diacyl-sn-glycerol 3-phosphate) by esterifying an acyl-group to the sn-2 position of the glycerol backbone. PA is then transferred to the inner mitochondrial membrane to continue cardiolipin synthesis. Fourth, magnesium-dependent phosphatidate cytidylyltransferase catalyzes the conversion of PA into CDP-diacylglycerol. Fifth, CDP-diacylglycerol--glycerol-3-phosphate 3-phosphatidyltransferase synthesizes phosphatidylglycerophosphate (PGP). Sixth, phosphatidylglycerophosphatase and protein-tyrosine phosphatase dephosphorylates PGP to form phosphatidylglycerol (PG). Last, cardiolipin synthase catalyzes the synthesis of cardiolipin by transferring a phosphatidyl group from a second CDP-diacylglycerol to PG. It requires a divalent metal cation cofactor.

References
PMID 16678169, PMID 21173190, PMID 22409430, PMID 18238778, PMID 16460752, PMID 24549054, PMID 7772607, PMID 14702039, PMID 17974005